Organism: Saccharomyces cerevisiae
Category: Metabolite Pathway / Metabolic

Summary:
The biosynthesis of cardiolipin (CL) begins in the endoplasmic reticulum. Glycerone phosphate interacts with an NADPH resulting in the release of NADP and glycerol 3-phosphate. Glycerol 3-phosphate reacts with glycerol-3-phosphate O-acyltransferase resulting in the release of 1-acyl-sn-glycerol 3-phosphate (lysophosphatidic acid or LysoPA). The resulting compound reacts with an acyl-CoA via lysophosphatidate acyltransferase, resulting in the release of a phosphatidic acid (PA or 1,2-diacyl-sn-glycerol 3-phosphate). Phosphatidic acid is transported to the mitochondrial outer membrane. Once in, it gets transported into the mitochondrial inner membrane. The phosphatidic acid reacts with cytidine triphosphate through a phosphatidate cytidyltransferase resulting in the release of a CDP-diacylglycerol (CDP-DG). The resulting compound reacts with a glycerol 3-phosphate through a CDP-diacylglycerol-glycerol-3-phosphate 3-phosphatidyltransferase resulting in the release of cytidine monophosphate and phosphatidylglycerophosphate (PGP). PGP reacts with phosphatidylglycerophosphatase GEP4 resulting in the release of phosphatidylglycerol (PG). PG reacts with a CDP-DG through a cardiolipin synthase resulting in the release of CL and cytidine monophosphate. Cardiolipin remodelling begins with the removal of an acyl chain to form 1-monolysocardiolipin (1-MLCL) via the lipase Cld1p. This is followed by the enzyme Taz1p transferring an acyl chain from a phospholipid (e.g. phosphatidylcholine) to reform cardiolipin.

Proteins:
Glycerol-3-phosphate O-acyltransferase 2 (GPT2, P36148); Glycerol-3-phosphate O-acyltransferase 1 (SCT1, P32784); acyl-CoA:lyso-phospholipid acyltransferase (ALE1, Q08548); Probable 1-acyl-sn-glycerol-3-phosphate acyltransferase (SLC1, P33333); Lipase 4 (TGL4, P36165); Lysophosphatidic acid:oleoyl-CoA acyltransferase 1 (LOA1, Q06508); Lipase 5 (TGL5, Q12043); CDP-diacylglycerol--glycerol-3-phosphate 3-phosphatidyltransferase (PGS1, P25578); Phosphatidate cytidylyltransferase, mitochondrial (TAM41, P53230); Phosphatidylglycerophosphatase GEP4, mitochondrial (GEP4, P38812); Protein UPS1, mitochondrial (UPS1, Q05776); Mitochondrial distribution and morphology protein 34 (MDM34, P53083); Phosphatidate cytidylyltransferase (CDS1, P38221); Mitochondrial distribution and morphology protein 35 (MDM35, O60200); Maintenance of mitochondrial morphology protein 1 (MMM1, P41800); Mitochondrial distribution and morphology protein 10 (MDM10, P18409); Mitochondrial distribution and morphology protein 12 (MDM12, Q92328); Cardiolipin synthase (CMP-forming) (CRD1, Q07560); lipase Cldp1 (CENPK1137D_3078, N1P9W4); transacylase Taz1p (CENPK1137D_1833, N1NWI7)

Metabolites:
(2E)-Hexadecenoyl-CoA; 1-MLCL(0:0/16:0/16:0/16:0); 1-palmitoylglycerol 3-phosphate; 2-MLCL(16:0/16:0/16:0/0:0); CDP-DG(15:1(11Z)/15:1(11Z)); CDP-DG(15:1(11Z)/23:1(11Z)); CL(15:1(11Z)/15:1(11Z)/15:1(11Z)/23:1(11Z)); Coenzyme A; Cytidine monophosphate; Cytidine triphosphate; Glycerol 3-phosphate; Glycerone phosphate; Hydrogen Ion; NADP; NADPH; PA(15:1(11Z)/15:1(11Z)); PG(15:1(11Z)/15:1(11Z)); PGP(15:1(11Z)/15:1(11Z)); Palmityl-CoA; Phosphate; Pyrophosphate; Water

Steps:
1. Hydrogen Ion + Glycerone phosphate + NADPH => NADP + Glycerol 3-phosphate
2. (2E)-Hexadecenoyl-CoA + Glycerol 3-phosphate => Coenzyme A + 1-palmitoylglycerol 3-phosphate; catalyst: Glycerol-3-phosphate O-acyltransferase (GPT2, SCT1)
3. Palmityl-CoA + 1-palmitoylglycerol 3-phosphate => Coenzyme A + PA(15:1(11Z)/15:1(11Z)); catalyst: oleoyl-CoA: lysophosphatidate acyltransferase (LOA1, ALE1, TGL4, SLC1, TGL5)
4. Transport: PA(15:1(11Z)/15:1(11Z)) [Mitochondrial Outer Membrane] => PA(15:1(11Z)/15:1(11Z)) [Inner Membrane]; transporter: Ups1/Mdm35p heterodimer (UPS1, MDM35)
5. Transport: PA(15:1(11Z)/15:1(11Z)) [Endoplasmic Reticulum] => PA(15:1(11Z)/15:1(11Z)) [Mitochondrial Outer Membrane]; transporter: ERMES COMPLEX (MMM1, MDM12, MDM10, MDM34)
6. Cytidine triphosphate + PA(15:1(11Z)/15:1(11Z)) + Hydrogen Ion => CDP-DG(15:1(11Z)/15:1(11Z)) + Pyrophosphate; catalyst: Phosphatidate cytidylyltransferase (CDS1, TAM41); EC 2.7.7.41
7. CDP-DG(15:1(11Z)/15:1(11Z)) + Glycerol 3-phosphate => Cytidine monophosphate + Hydrogen Ion + PGP(15:1(11Z)/15:1(11Z)); catalyst: CDP-diacylglycerol--glycerol-3-phosphate 3-phosphatidyltransferase (PGS1); EC 2.7.8.5
8. Water + PGP(15:1(11Z)/15:1(11Z)) => PG(15:1(11Z)/15:1(11Z)) + Phosphate; catalyst: Phosphatidylglycerophosphatase GEP4, mitochondrial (GEP4); EC 3.1.3.27
9. PG(15:1(11Z)/15:1(11Z)) + CDP-DG(15:1(11Z)/23:1(11Z)) => Cytidine monophosphate + Hydrogen Ion + CL(15:1(11Z)/15:1(11Z)/15:1(11Z)/23:1(11Z)); catalyst: Cardiolipin synthase (CMP-forming) (CRD1); EC 2.7.8.41
10. CL(15:1(11Z)/15:1(11Z)/15:1(11Z)/23:1(11Z)) => CL(15:1(11Z)/15:1(11Z)/15:1(11Z)/23:1(11Z)) (the change is not specified)
11. CL(15:1(11Z)/15:1(11Z)/15:1(11Z)/23:1(11Z)) => 1-MLCL(0:0/16:0/16:0/16:0); catalyst: lipase Cldp1 (CENPK1137D_3078)
12. 1-MLCL(0:0/16:0/16:0/16:0) => 2-MLCL(16:0/16:0/16:0/0:0)
13. 2-MLCL(16:0/16:0/16:0/0:0) => 2-MLCL(16:0/16:0/16:0/0:0) (the change is not specified)
14. 2-MLCL(16:0/16:0/16:0/0:0) => CL(15:1(11Z)/15:1(11Z)/15:1(11Z)/23:1(11Z)); catalyst: transacylase Taz1p (CENPK1137D_1833)

References:
PMID 8196651, PMID 7961476, PMID 15210723, PMID 7476212, PMID 8789261, PMID 9169874, PMID 11544256, PMID 8196765, PMID 24374639, PMID 7608137, PMID 1332308, PMID 8972579, PMID 820316

Pathway: Cardiolipin Biosynthesis CL(15:1(11Z)/15:1(11Z)/15:1(11Z)/23:1(11Z)) (SMP0010949, PW011807)